Cardiolipin Biosynthesis CL(20:4(5Z,8Z,11Z,14Z)/20:5(5Z,8Z,11Z,14Z,17Z)/18:1(9Z)/16:1(9Z)) (SMP0251941)

Organism: Homo sapiens
Category: Metabolite Pathway / Metabolic

Summary:
Cardiolipin (CL) is an important component of the inner mitochondrial membrane where it constitutes about 20% of the total lipid composition. It is essential for the optimal function of numerous enzymes that are involved in mitochondrial energy metabolism (Wikipedia). Cardiolipin biosynthesis occurs mainly in the mitochondria, but there also exists an alternative synthesis route for CDP-diacylglycerol that takes place in the endoplasmic reticulum. This second route may supplement this pathway. All membrane-localized enzymes are coloured dark green in the image. First, dihydroxyacetone phosphate (or glycerone phosphate) from glycolysis is used by the cytosolic enzyme glycerol-3-phosphate dehydrogenase [NAD(+)] to synthesize sn-glycerol 3-phosphate. Second, the mitochondrial outer membrane enzyme glycerol-3-phosphate acyltransferase esterifies an acyl-group to the sn-1 position of sn-glycerol 3-phosphate to form 1-acyl-sn-glycerol 3-phosphate (lysophosphatidic acid or LPA). Third, the enzyme 1-acyl-sn-glycerol-3-phosphate acyltransferase converts LPA into phosphatidic acid (PA or 1,2-diacyl-sn-glycerol 3-phosphate) by esterifying an acyl-group to the sn-2 position of the glycerol backbone. PA is then transferred to the inner mitochondrial membrane to continue cardiolipin synthesis. Fourth, magnesium-dependent phosphatidate cytidylyltransferase catalyzes the conversion of PA into CDP-diacylglycerol. Fifth, CDP-diacylglycerol--glycerol-3-phosphate 3-phosphatidyltransferase synthesizes phosphatidylglycerophosphate (PGP). Sixth, phosphatidylglycerophosphatase and protein-tyrosine phosphatase dephosphorylates PGP to form phosphatidylglycerol (PG). Last, cardiolipin synthase catalyzes the synthesis of cardiolipin by transferring a phosphatidyl group from a second CDP-diacylglycerol to PG. It requires a divalent metal cation cofactor.

Reactions among these elements:
1. Dihydroxyacetone phosphate + NADH => Glycerol 3-phosphate + NAD; catalysed by Glycerol-3-phosphate dehydrogenase [NAD(+)], cytoplasmic (GPD1)
2. CDP-DG(20:4(5Z,8Z,11Z,14Z)/20:5(5Z,8Z,11Z,14Z,17Z)) + Glycerol 3-phosphate => PGP(20:4(5Z,8Z,11Z,14Z)/20:5(5Z,8Z,11Z,14Z,17Z)) + Cytidine monophosphate; catalysed by CDP-diacylglycerol--glycerol-3-phosphate 3-phosphatidyltransferase, mitochondrial
3. Arachidonyl-CoA + Glycerol 3-phosphate => Coenzyme A + LysoPA(20:4(5Z,8Z,11Z,14Z)/0:0); catalysed by Glycerol-3-phosphate acyltransferase (GPAM)
4. LysoPA(20:4(5Z,8Z,11Z,14Z)/0:0) + Eicosapentaenoyl-CoA => Coenzyme A + PA(20:4(5Z,8Z,11Z,14Z)/20:5(5Z,8Z,11Z,14Z,17Z)); catalysed by 1-Acyl-sn-glycerol-3-phosphate acyltransferase epsilon

Proteins:
Glycerol-3-phosphate dehydrogenase [NAD(+)], cytoplasmic (GPD1, P21695); 1-Acyl-sn-glycerol-3-phosphate acyltransferase epsilon (AGPAT5, Q9NUQ2); Phosphatidate cytidylyltransferase 2 (CDS2, O95674); CDP-diacylglycerol--glycerol-3-phosphate 3-phosphatidyltransferase, mitochondrial (PGS1, Q32NB8); Phosphatidylglycerophosphatase and protein-tyrosine phosphatase 1 (PTPMT1, Q8WUK0); Cardiolipin synthase (CRLS1, Q9UJA2); Glycerol-3-phosphate acyltransferase

Genes in the diagram:
GPAM

Metabolites:
Arachidonyl-CoA; CDP-DG(18:1(9Z)/16:1(9Z)); CDP-DG(20:4(5Z,8Z,11Z,14Z)/20:5(5Z,8Z,11Z,14Z,17Z)); Coenzyme A; Cytidine monophosphate; Cytidine triphosphate; Dihydroxyacetone phosphate; Eicosapentaenoyl-CoA; Glycerol 3-phosphate; Hydrogen Ion; LysoPA(20:4(5Z,8Z,11Z,14Z)/0:0); NAD; NADH; PA(20:4(5Z,8Z,11Z,14Z)/20:5(5Z,8Z,11Z,14Z,17Z)); PG(16:0/16:0); PGP(20:4(5Z,8Z,11Z,14Z)/20:5(5Z,8Z,11Z,14Z,17Z)); Phosphate; Pyrophosphate; Water

References:
PMID 16678169, PMID 21173190, PMID 22409430, PMID 16460752, PMID 24549054, PMID 7772607, PMID 14702039, PMID 17974005